A KEGG organism pathway
Organism: Cupriavidus necator H16 (Prokaryotes > Bacteria > Betaproteobacteria > Cupriavidus)
Genes are placed on KEGG's reference pathway by orthology. The organism may not use every step.

Reaction sequence 1:
(1) D-Glucose 1-phosphate => dTDP-glucose. dTTP + D-Glucose 1-phosphate <=> Diphosphate + dTDP-glucose (R02328, EC 2.7.7.24). Catalysed by glucose-1-phosphate thymidylyltransferase: rfbA (H16_A1864), h16_A2907 (H16_A2907).
(2) dTDP-glucose => dTDP-4-oxo-6-deoxy-D-glucose. dTDP-glucose <=> dTDP-4-oxo-6-deoxy-D-glucose + H2O (R06513, EC 4.2.1.46). Catalysed by dTDP-glucose 4,6-dehydratase: rfbB2 (H16_A1851), h16_A2909 (H16_A2909).
(3) dTDP-4-oxo-6-deoxy-D-glucose <=> dTDP-4-dehydro-beta-L-rhamnose (R06514, EC 5.1.3.13). Catalysed by dTDP-4-dehydrorhamnose 3,5-epimerase: rfbC (H16_A1848), h16_A2906 (H16_A2906).
(4) dTDP-4-dehydro-beta-L-rhamnose => dTDP-L-rhamnose. dTDP-L-rhamnose + NADP+ <=> dTDP-4-dehydro-beta-L-rhamnose + NADPH + H+ (R02777, EC 1.1.1.133). Catalysed by dTDP-4-dehydrorhamnose reductase: rfbD (H16_A1850), h16_A2908 (H16_A2908).

Further reactions:
D-Glucose 1-phosphate <=> D-Glucose 6-phosphate (R08639, EC 5.4.2.2). Catalysed by phosphomannomutase / phosphoglucomutase: manB2 (H16_A2885), manB1 (H16_A1847).
1D-myo-Inositol 3-phosphate => myo-Inositol. 1D-myo-Inositol 3-phosphate + H2O <=> myo-Inositol + Orthophosphate (R01187, EC 3.1.3.25). Catalysed by myo-inositol-1(or 4)-monophosphatase: suhB (H16_A1214).
D-Glucose => D-Glucose 6-phosphate. ATP + D-Glucose <=> ADP + D-Glucose 6-phosphate (R00299, EC 2.7.1.2). Catalysed by glucokinase: glk (H16_B2564).

Compounds on the reference map, across all species:
D-Glucose; D-Glucose 6-phosphate; D-Glucose 1-phosphate; myo-Inositol; Streptomycin; dTDP-4-dehydro-beta-L-rhamnose; 2,4,6/3,5-Pentahydroxycyclohexanone; dTDP-glucose; Streptidine 6-phosphate; Streptomycin 6-phosphate; 1-Amino-1-deoxy-scyllo-inositol; Dihydrostreptomycin 6-phosphate; 1-Amino-1-deoxy-scyllo-inositol 4-phosphate; 1-Guanidino-1-deoxy-scyllo-inositol 4-phosphate; 1D-1-Guanidino-3-amino-1,3-dideoxy-scyllo-inositol; dTDP-L-rhamnose; dTDP-L-dihydrostreptose; 1D-myo-Inositol 3-phosphate; 1-Guanidino-1-deoxy-scyllo-inositol; 1D-1-Guanidino-1-deoxy-3-dehydro-scyllo-inositol; O-(1->4)-alpha-L-Dihydrostreptosyl-streptidine 6-phosphate; NDP-N-methyl-L-glucosamine; N1-Amidinostreptamine 6-phosphate; dTDP-4-oxo-6-deoxy-D-glucose

Name of this pathway: Streptomycin biosynthesis - Cupriavidus necator H16
KEGG pathway reh00521
Class: Metabolism > Biosynthesis of other secondary metabolites

Streptomycin is an aminocyclitol-aminoglycoside antibiotic produced by Streptomyces griseus. Streptomycin consists of aminocyclitol (streptidine), 6-deoxyhexose (streptose), and N-methyl-L-glucosamine moieties, which are formed by independent biosynthetic pathways. All of the moieties are derived from D-glucose. The streptidine moiety is synthesized via myo-inositol, which is then oxidized at C-1 and transaminated to give scyllo-inosamine. After phosphorylation, the compound is transamidinated by arginine. The same procedure is repeated at the C-3 position. The streptose moiety is made from D-glucose via a dTDP-glucose pathway. The exact biosynthetic route for the N-methyl-L-glucosamine moiety is unknown, though the biosynthetic gene cluster have been proposed.

Modules complete in this genome:
dTDP-L-Rha biosynthesis, Glc-1P => dTDP-L-Rha (M00793)

Related pathways:
Polyketide sugar unit biosynthesis
